SsalmonicidaATCC50377 (maureencarey/paradigm): Threonine and Lysine Metabolism
Organism: an organism or community that the file does not name
4 reactions and 1 gene.
The model file names no subsystems; reactions are grouped by the subsystem or pathway that their identifiers have in BiGG, VMH, KEGG or MetaCyc, so a group may be only a fragment of its pathway.

reaction | equation | compartment | EC | gene rule | PMID
L aminoadipate semialdehyde dehydrogenase  NADPH | L 2 Aminoadipate + ATP + H+ + Nicotinamide adenine dinucleotide phosphate - reduced → L 2 Aminoadipate 6 semialdehyde + AMP + Nicotinamide adenine dinucleotide phosphate + Diphosphate | cytosol | 1.2.1.95 | - | -
Saccharopine dehydrogenase  NADP  L glutamate forming | L 2 Aminoadipate 6 semialdehyde + L-Glutamate + H+ + Nicotinamide adenine dinucleotide phosphate - reduced → H2O + Nicotinamide adenine dinucleotide phosphate + L Saccharopine | cytosol | 1.5.1.10, 1.5.1.9 | - | -
Saccharopine dehydrogenase  NAD  L lysine forming | H2O + Nicotinamide adenine dinucleotide + L Saccharopine ⇌ 2-Oxoglutarate + H+ + L-Lysine + Nicotinamide adenine dinucleotide - reduced | cytosol | 1.5.1.7 | - | -
Succinyldiaminopimelate transaminase | 2-Oxoglutarate + N-Succinyl-LL-2,6-diaminoheptanedioate → L-Glutamate + N-Succinyl-2-L-amino-6-oxoheptanedioate | cytosol | 2.6.1.17 | SS50377_10772-t26_1-p1 | -